BF_LR_Cellulose (itsamit/BovineGut): Pantothenate and CoA biosynthesis
Organism: an organism or community that the file does not name
23 reactions and 17 genes.
The model file names no subsystems; reactions are grouped by the subsystem or pathway that their identifiers have in BiGG, VMH, KEGG or MetaCyc, so a group may be only a fragment of its pathway.

1. CoA:apo-[acyl-carrier-protein] pantetheinephosphotransferase, EC 2.7.8.-, 2.7.8.7
   apo-ACP + CoA <-> Adenosine 3-5-bisphosphate + ACP  (c0bf)
   Genes: fig|6666666.1032887.peg.971

2. ATP:pantothenate 4'-phosphotransferase, EC 2.7.1.33
   PAN + ATP <-> ADP + H+ + 4-phosphopantothenate  (c0bf)
   Genes: fig|6666666.1032887.peg.2842 or fig|6666666.1032887.peg.350

3. 4 Phosphopantothenate L cysteine ligase, EC 6.3.2.5
   CTP + L-Cysteine + 4-phosphopantothenate -> (R)-4'-Phosphopantothenoyl-L-cysteine + PPi + CMP + 2 H+  (c0bf)
   Genes: fig|6666666.1032887.peg.351

4. N-[(R)-4'-Phosphopantothenoyl]-L-cysteine carboxy-lyase, EC 4.1.1.36
   H+ + (R)-4'-Phosphopantothenoyl-L-cysteine -> CO2 + Phosphopantetheine  (c0bf)
   Genes: (fig|6666666.1032887.peg.351) and (fig|6666666.1032887.peg.351)

5. ATP:pantetheine-4'-phosphate adenylyltransferase, EC 2.7.7.3
   Phosphopantetheine + ATP <-> PPi + Dephospho-CoA  (c0bf)
   Genes: fig|6666666.1032887.peg.2278 or fig|6666666.1032887.peg.1853 or fig|6666666.1032887.peg.2915

6. ATP:dephospho-CoA 3'-phosphotransferase, EC 2.7.1.24
   Dephospho-CoA + ATP -> ADP + CoA + H+  (c0bf)
   Genes: fig|6666666.1032887.peg.425

7. 4 Phosphopantothenate L cysteine ligase, EC 6.3.2.5, 6.3.2.51
   ATP + L-Cysteine + 4-phosphopantothenate -> PPi + AMP + 2 H+ + (R)-4'-Phosphopantothenoyl-L-cysteine  (c0bf)
   Genes: fig|6666666.1032887.peg.351

8. 2,3-Dihydroxy-3-methylbutanoate:NADP+ oxidoreductase (isomerizing), EC 1.1.1.86
   NADPH + H+ + ALCTT -> NADP + 2,3-Dihydroxy-isovalerate  (c0bf)
   Genes: unknown gene

9. 2,3-Dihydroxy-3-methylbutanoate hydro-lyase, EC 4.2.1.9
   2,3-Dihydroxy-isovalerate -> 3-Methyl-2-oxobutanoate + H2O  (c0bf)
   Genes: fig|6666666.1032887.peg.3503 or fig|6666666.1032887.peg.35

10. 5 10 Methylenetetrahydrofolate 3 methyl 2 oxobutanoate hydroxymethyltransferase, EC 2.1.2.11
   H2O + 3-Methyl-2-oxobutanoate + 5-10-Methylenetetrahydrofolate <-> 2-Dehydropantoate + Tetrahydrofolate  (c0bf)
   Genes: fig|6666666.1032887.peg.836 or fig|6666666.1032887.peg.2770

11. (R)-Pantoate:NADP+ 2-oxidoreductase, EC 1.1.1.169
   NADPH + H+ + 2-Dehydropantoate <-> NADP + Pantoate  (c0bf)

12. ATP:pantothenate 4'-phosphotransferase, EC 2.7.1.33
   PAN + ATP <-> ADP + H+ + 4-phosphopantothenate  (c0lr)
   Genes: fig|6666666.1104740.peg.2191 or fig|6666666.1104740.peg.2191

13. 4 Phosphopantothenate L cysteine ligase, EC 6.3.2.5
   CTP + L-Cysteine + 4-phosphopantothenate -> (R)-4'-Phosphopantothenoyl-L-cysteine + PPi + CMP + 2 H+  (c0lr)
   Genes: fig|6666666.1104740.peg.898

14. ATP:pantothenate 4'-phosphotransferase, EC 2.7.1.33
   N-Pantothenoylcysteine + ATP <-> ADP + H+ + (R)-4'-Phosphopantothenoyl-L-cysteine  (c0lr)
   Genes: fig|6666666.1104740.peg.2191

15. N-[(R)-4'-Phosphopantothenoyl]-L-cysteine carboxy-lyase, EC 4.1.1.36
   H+ + (R)-4'-Phosphopantothenoyl-L-cysteine -> CO2 + Phosphopantetheine  (c0lr)
   Genes: (fig|6666666.1104740.peg.898) and (fig|6666666.1104740.peg.898)

16. ATP:pantetheine-4'-phosphate adenylyltransferase, EC 2.7.7.3
   Phosphopantetheine + ATP <-> PPi + Dephospho-CoA  (c0lr)
   Genes: fig|6666666.1104740.peg.1819

17. ATP:dephospho-CoA 3'-phosphotransferase, EC 2.7.1.24
   Dephospho-CoA + ATP -> ADP + CoA + H+  (c0lr)
   Genes: fig|6666666.1104740.peg.1062

18. ATP:pantothenate 4'-phosphotransferase, EC 2.7.1.33, 2.7.1.34
   Pantetheine + ATP <-> ADP + H+ + Phosphopantetheine  (c0lr)
   Genes: fig|6666666.1104740.peg.2191

19. [Acyl-carrier-protein] 4'-pantetheine-phosphohydrolase, EC 3.1.4.14
   H2O + ACP <-> 2 H+ + Phosphopantetheine + apo-ACP  (c0lr)

20. CoA:apo-[acyl-carrier-protein] pantetheinephosphotransferase, EC 2.7.8.-, 2.7.8.7
   apo-ACP + CoA -> Adenosine 3-5-bisphosphate + ACP  (c0lr)
   Genes: unknown gene

21. 4 Phosphopantothenate L cysteine ligase, EC 6.3.2.5, 6.3.2.51
   ATP + L-Cysteine + 4-phosphopantothenate -> PPi + AMP + 2 H+ + (R)-4'-Phosphopantothenoyl-L-cysteine  (c0lr)
   Genes: fig|6666666.1104740.peg.898

22. 5 10 Methylenetetrahydrofolate 3 methyl 2 oxobutanoate hydroxymethyltransferase, EC 2.1.2.11
   H2O + 3-Methyl-2-oxobutanoate + 5-10-Methylenetetrahydrofolate <-> 2-Dehydropantoate + Tetrahydrofolate  (c0lr)
   Genes: fig|6666666.1104740.peg.1016

23. (R)-Pantoate:NADP+ 2-oxidoreductase, EC 1.1.1.169
   NADPH + H+ + 2-Dehydropantoate <-> NADP + Pantoate  (c0lr)